Glycine, serine and threonine metabolism in Nostoc punctiforme (strain ATCC 29133 / PCC 73102)
Subsystem of Path2Models BMID000000140371, a genome-scale metabolic model of Nostoc punctiforme (strain ATCC 29133 / PCC 73102). It holds 35 reactions and 61 genes.
The model assigns no subsystems; reactions are grouped by the KEGG pathway of their KEGG reaction, so a group may be only a fragment of its pathway. Arrows are two-way because the pipeline did not curate directions.

- ATP + L-aspartate(1-) <-> 4-phosphonato-L-aspartic acid(2-) + ADP in the intracellular. ATP:L-aspartate 4-phosphotransferase (EC 2.7.2.4), encoded by Npun_R4597 or MetaCyc_GJNP_4472_MONOMER.
- H(+) + 4-phosphonato-L-aspartic acid(2-) + NADPH <-> L-aspartate 4-semialdehyde + NADP(+) + phosphate in the intracellular. L-Aspartate-4-semialdehyde:NADP+ oxidoreductase (phosphorylating) (EC 1.2.1.11), encoded by Npun_R0848 or MetaCyc_GJNP_827_MONOMER.
- H(+) + NADH(2-) + L-aspartate 4-semialdehyde <-> L-homoserine zwitterion + NAD(+) in the intracellular. L-Homoserine:NAD+ oxidoreductase (EC 1.1.1.3), encoded by Npun_R2750.
- H(+) + O-phosphonato-L-homoserine(2-) + ADP <-> ATP + L-homoserine zwitterion in the intracellular. ATP:L-homoserine O-phosphotransferase (EC 2.7.1.39), encoded by Npun_R2297 or MetaCyc_GJNP_2230_MONOMER.
- H(+) + L-aspartate 4-semialdehyde + NADPH <-> L-homoserine zwitterion + NADP(+) in the intracellular. L-homoserine:NADP+ oxidoreductase (EC 1.1.1.3), encoded by Npun_R2750 or MetaCyc_GJNP_2659_MONOMER.
- H(+) + betaine aldehyde + NADPH <-> NADP(+) + choline in the intracellular. R08558 (EC 1.1.1.-, 1.1.1.1), encoded by Npun_R2050 or Npun_R5082.
- choline + an oxidized electron acceptor <-> AH2 + betaine aldehyde in the intracellular. choline:acceptor 1-oxidoreductase (EC 1.1.99.1), encoded by Npun_R2050 or Npun_R5082 or MetaCyc_GJNP_1993_MONOMER or MetaCyc_GJNP_4957_MONOMER.
- H(+) + NADH(2-) + betaine aldehyde <-> NAD(+) + choline in the intracellular. R08557 (EC 1.1.1.-, 1.1.1.1, 1.1.99.1), encoded by Npun_R2050 or Npun_R5082.
- H(+) + NADH(2-) + 3-phospho-hydroxypyruvate <-> 3-phospho-D-glycerate + NAD(+) in the intracellular. 3-Phospho-D-glycerate:NAD+ 2-oxidoreductase (EC 1.1.1.95), encoded by Npun_R5218 or MetaCyc_GJNP_5091_MONOMER or MetaCyc_GJNP_5754_MONOMER or MetaCyc_GJNP_5755_MONOMER.
- 3-phospho-D-glycerate <-> 2-phospho-D-glycerate in the intracellular. 2-Phospho-D-glycerate 2,3-phosphomutase (EC 5.4.2.1, 5.4.2.4), encoded by Npun_F0472 or Npun_F6047 or Npun_R4351 or MetaCyc_GJNP_4951_MONOMER or MetaCyc_GJNP_4219_MONOMER or MetaCyc_GJNP_5917_MONOMER.
- H(+) + 3-phospho-D-glycerate + ADP <-> D-glycerate + ATP in the intracellular. ATP:(R)-glycerate 3-phosphotransferase (EC 2.7.1.31), encoded by Npun_R5210.
- H(+) + NADH(2-) + 3-hydroxypyruvate <-> D-glycerate + NAD(+) in the intracellular. D-Glycerate:NAD+ 2-oxidoreductase (EC 1.1.1.26, 1.1.1.29, 1.1.1.79, 1.1.1.81), encoded by MetaCyc_GJNP_3196_MONOMER.
- H(+) + NADH(2-) + lipoylprotein <-> dihydrolipoylprotein + NAD(+) in the intracellular. dihydrolipoylprotein:NAD+ oxidoreductase (EC 1.8.1.4), encoded by Npun_R4179.
- NH4(+) + dihydrolipoylprotein + (6R)-5,10-methylenetetrahydrofolate <-> (6S)-5,6,7,8-tetrahydrofolate + S(8)-aminomethyldihydrolipoylprotein in the intracellular. S-aminomethyldihydrolipoylprotein:(6S)-tetrahydrofolate aminomethyltransferase (ammonia-forming) (EC 2.1.2.10), encoded by Npun_R3756 or Npun_F5156.
- CO(2) + S(8)-aminomethyldihydrolipoylprotein <-> glycine + lipoylprotein in the intracellular. glycine:lipoylprotein oxidoreductase (decarboxylating and acceptor-aminomethylating) (EC 1.4.4.2), encoded by Npun_R3754.
- L-serine + glyoxylate <-> glycine + 3-hydroxypyruvate in the intracellular. L-Serine:glyoxylate aminotransferase (EC 2.6.1.45), encoded by Npun_F4445 or Npun_F5156 or MetaCyc_GJNP_4026_MONOMER.
- glycine + acetaldehyde <-> L-allothreonine zwitterion in the intracellular. L-Allothreonine acetaldehyde-lyase (EC 4.1.2.48, 4.1.2.49, 4.1.2.5), encoded by Npun_F1429.
- (6R)-5,10-methylenetetrahydrofolate + H2O + glycine <-> L-serine + (6S)-5,6,7,8-tetrahydrofolate in the intracellular. 5,10-Methylenetetrahydrofolate:glycine hydroxymethyltransferase (EC 2.1.2.1), encoded by Npun_F5156 or Npun_R3756 or MetaCyc_GJNP_5030_MONOMER.
- pyruvate + L-serine <-> L-alanine zwitterion + 3-hydroxypyruvate in the intracellular. L-Serine:pyruvate aminotransferase (EC 2.6.1.51), encoded by Npun_F4445 or MetaCyc_GJNP_4319_MONOMER.
- NH4(+) + pyruvate <-> L-serine in the intracellular. L-serine ammonia-lyase (EC 4.2.1.13, 4.3.1.15, 4.3.1.17, 4.3.1.19), encoded by Npun_R0786 or Npun_R1256.
- H2O + D-glyceraldehyde 3-phosphate + L-tryptophan zwitterion <-> L-serine + (1S,2R)-1-C-(indol-3-yl)glycerol 3-phosphate(2-) in the intracellular. L-serine hydro-lyase [adding 1-C-(indol-3-yl)glycerol 3-phosphate; L-tryptophan and glyceraldehyde-3-phosphate-forming] (EC 4.2.1.20), encoded by Npun_F6623 or Npun_R1262 or Npun_R1264 or Npun_R4173 or MetaCyc_GJNP_1242_MONOMER or MetaCyc_GJNP_1244_MONOMER or MetaCyc_GJNP_4042_MONOMER or MetaCyc_GJNP_6490_MONOMER.
- H2O + O-phospho-L-serine <-> L-serine + phosphate in the intracellular. O-phospho-L-serine phosphohydrolase (EC 3.1.3.2, 3.1.3.26, 3.1.3.3, 3.1.3.8), encoded by MetaCyc_GJNP_82_MONOMER or MetaCyc_GJNP_1647_MONOMER or MetaCyc_GJNP_3605_MONOMER.
- glycine + acetaldehyde <-> L-threonine zwitterion in the intracellular. L-threonine acetaldehyde-lyase (glycine-forming) (EC 4.1.2.48, 4.1.2.5), encoded by Npun_F1429 or MetaCyc_GJNP_1406_MONOMER.
- NH4(+) + 2-oxobutanoate <-> L-threonine zwitterion in the intracellular. L-threonine ammonia-lyase (2-oxobutanoate-forming) (EC 4.3.1.19), encoded by Npun_R0786 or Npun_R1256 or MetaCyc_GJNP_767_MONOMER or MetaCyc_GJNP_1236_MONOMER.
- O-phosphonato-L-homoserine(2-) + H2O <-> L-threonine zwitterion + phosphate in the intracellular. O-phospho-L-homoserine phosphate-lyase (adding water;L-threonine-forming) (EC 4.2.3.1, 4.2.99.2), encoded by Npun_F0743 or Npun_R0769 or MetaCyc_GJNP_726_MONOMER or MetaCyc_GJNP_750_MONOMER.
- 2 H(+) + NADH(2-) + L-2-amino-3-oxobutanoate <-> L-threonine zwitterion + NAD(+) in the intracellular. L-threonine:NAD+ oxidoreductase (EC 1.1.1.103), encoded by MetaCyc_GJNP_4399_MONOMER.
- 2-oxoglutarate + glycine <-> glyoxylate + L-glutamate in the intracellular. Glycine:2-oxoglutarate aminotransferase (EC 2.6.1.4, 2.6.1.44), encoded by Npun_F4445.
- 2-oxoglutarate + O-phospho-L-serine <-> 3-phospho-hydroxypyruvate + L-glutamate in the intracellular. 3-Phosphoserine:2-oxoglutarate aminotransferase (EC 2.6.1.52), no gene assigned.
- H2O + 2 ferricytochrome c + glycine <-> 2 H(+) + NH4(+) + 2 ferrocytochrome c + glyoxylate in the intracellular. Glycine:ferricytochrome-c oxidoreductase (deaminating) (EC 1.4.2.1), encoded by Npun_F4445.
- H2O + glycine + dioxygen <-> NH4(+) + hydrogen peroxide + glyoxylate in the intracellular. glycine:oxygen oxidoreductase (deaminating) (EC 1.4.3.19, 1.4.3.3), encoded by Npun_F4445 or MetaCyc_GJNP_3930_MONOMER.
- NH4(+) + hydrogen peroxide + methylglyoxal <-> ammonioacetone + H2O + dioxygen in the intracellular. aminoacetone:oxygen oxidoreductase(deaminating) (EC 1.4.3.21, 1.4.3.4), encoded by Npun_R3302 or Npun_R4934 or MetaCyc_GJNP_4814_MONOMER.
- H2O + sarcosine + dioxygen <-> hydrogen peroxide + glycine + formaldehyde in the intracellular. sarcosine:oxygen oxidoreductase (demethylating) (EC 1.5.3.1), encoded by MetaCyc_GJNP_1057_MONOMER.
- H(+) + CoA + L-2-amino-3-oxobutanoate <-> acetyl-CoA(4-) + glycine in the intracellular. Acetyl-CoA:glycine C-acetyltransferase (EC 2.3.1.29, 2.3.1.37), encoded by MetaCyc_GJNP_3441_MONOMER.
- homocysteine zwitterion + betaine <-> N,N-dimethylglycine zwitterion + L-methionine zwitterion in the intracellular. Trimethylaminoacetate:L-homosysteine S-methyltransferase (EC 2.1.1.5), encoded by Npun_F0065.
- H2O + creatine zwitterion <-> urea + sarcosine in the intracellular. Creatine amidinohydrolase (EC 3.5.3.3), no gene assigned.